A KEGG organism pathway
Organism: Legionella pneumophila Lens (serogroup 1) (Prokaryotes > Bacteria > other Gammaproteobacteria > Legionella)
Genes are placed on KEGG's reference pathway by orthology. The organism may not use every step.

[Reactions]
4-Hydroxy-2-oxopentanoate => Acetaldehyde + Pyruvate. Acetaldehyde + Pyruvate <=> 4-Hydroxy-2-oxopentanoate (R00750, EC 4.1.3.39). Catalysed by 4-hydroxy 2-oxovalerate aldolase: lpl2608.
3-Oxoadipyl-CoA => Succinyl-CoA + Acetyl-CoA. Succinyl-CoA + Acetyl-CoA <=> CoA + 3-Oxoadipyl-CoA (R00829, EC 2.3.1.16). Catalysed by acetyl-CoA acyltransferase: fadA (lpl1306).
3-Hydroxypimeloyl-CoA => 3-Oxopimeloyl-CoA. 3-Hydroxypimeloyl-CoA + NAD+ <=> 3-Oxopimeloyl-CoA + NADH + H+ (R05305, EC 1.1.1.35). Catalysed by 3-hydroxyacyl-CoA dehydrogenase / enoyl-CoA hydratase / 3-hydroxybutyryl-CoA epimerase: lpl1429; 3-hydroxyacyl-CoA dehydrogenase: lpl1305.
3-Oxopimeloyl-CoA => Glutaryl-CoA. 3-Oxopimeloyl-CoA + CoA <=> Glutaryl-CoA + Acetyl-CoA (R05586, EC 2.3.1.16). Catalysed by acetyl-CoA acyltransferase: fadA.
Glutaryl-CoA => Crotonoyl-CoA. Glutaryl-CoA + Electron-transferring flavoprotein <=> Crotonoyl-CoA + Reduced electron-transferring flavoprotein + CO2 (R02488, EC 1.3.8.6). Catalysed by glutaryl-CoA dehydrogenase: gcdH (lpl2502).
Crotonoyl-CoA => (S)-3-Hydroxybutanoyl-CoA. (S)-3-Hydroxybutanoyl-CoA <=> Crotonoyl-CoA + H2O (R03026, EC 4.2.1.17). Catalysed by 3-hydroxyacyl-CoA dehydrogenase / enoyl-CoA hydratase / 3-hydroxybutyryl-CoA epimerase: lpl1429.
(S)-3-Hydroxybutanoyl-CoA => Acetoacetyl-CoA. (S)-3-Hydroxybutanoyl-CoA + NADP+ <=> Acetoacetyl-CoA + NADPH + H+ (R01976, EC 1.1.1.157). Catalysed by 3-hydroxybutyryl-CoA dehydrogenase: lpl1912.
Acetoacetyl-CoA => Acetyl-CoA. 2 Acetyl-CoA <=> CoA + Acetoacetyl-CoA (R00238, EC 2.3.1.16, 2.3.1.9). Catalysed by acetyl-CoA C-acetyltransferase: lpl1789, lpl1428; acetyl-CoA acyltransferase: fadA.

[Compounds on the reference map, across all species]
Pyruvate; Acetyl-CoA; Oxaloacetate; Acetaldehyde; Catechol; Succinyl-CoA; Phenol; 4-Hydroxybenzoate; Benzoate; 2,3-Dihydroxybenzoate; 3,4-Dihydroxybenzoate; Acetoacetyl-CoA; Benzoyl-CoA; Glutaryl-CoA; Hydroquinone; 3-Hydroxybenzoate; 2-Hydroxy-2,4-pentadienoate; 2,5-Dihydroxybenzoate; 2-Hydroxymuconate semialdehyde; 3-Oxoadipate; Crotonoyl-CoA; Pimeloyl-CoA; (S)-3-Hydroxybutanoyl-CoA; 3-Carboxy-cis,cis-muconate; 2-Carboxy-2,5-dihydro-5-oxofuran-2-acetate; Benzene; Resorcinol; 2-Maleylacetate; 3-Oxoadipyl-CoA; Glutaconyl-1-CoA; cis,cis-Muconate; 2-Hydroxymuconate; 4-Methoxybenzoate; Benzene-1,2,4-triol; 4-Hydroxybenzoyl-CoA; gamma-Oxalocrotonate; 2-Oxo-2,3-dihydrofuran-5-acetate; 4-Hydroxy-2-oxopentanoate; 2-Pyrone-4,6-dicarboxylate; 3-Hydroxy-cis,cis-muconate; cis-1,2-Dihydrobenzene-1,2-diol; 4-Carboxy-4-hydroxy-2-oxoadipate; (1E,3E)-4-Hydroxybuta-1,3-diene-1,2,4-tricarboxylate; (1E)-4-Oxobut-1-ene-1,2,4-tricarboxylate; 3-Carboxy-2-hydroxymuconate semialdehyde; 4-Carboxy-2-hydroxymuconate semialdehyde; 3-Carboxy-2,5-dihydro-5-oxofuran-2-acetate; 2-Hydroxy-2-hydropyrone-4,6-dicarboxylate; Parapyruvate; 4-Methylene-2-oxoglutarate; (1R,6S)-1,6-Dihydroxycyclohexa-2,4-diene-1-carboxylate; Cyclohexa-1,5-diene-1-carbonyl-CoA; 2-Aminobenzenesulfonate; 3-Sulfocatechol; 3-Hydroxypimeloyl-CoA; 3-Oxopimeloyl-CoA; 6-Carboxyhex-2-enoyl-CoA; 6-Hydroxycyclohex-1-ene-1-carbonyl-CoA; Cyclohexa-2,5-diene-1-carbonyl-CoA; Cyclohexa-1,4-diene-1-carbonyl-CoA; Cyclohex-1-ene-1-carbonyl-CoA; 2-Hydroxycyclohexane-1-carbonyl-CoA; 2-Oxocyclohexane-1-carbonyl-CoA; 6-Oxocyclohex-1-ene-1-carbonyl-CoA; Cyclohexane-1-carboxylate; Cyclohexane-1-carbonyl-CoA; 5-Carboxy-2-pentenoyl-CoA; (S)-5-Oxo-2,5-dihydrofuran-2-acetate; 3,4-Didehydroadipyl-CoA; 3,4-Didehydroadipyl-CoA semialdehyde; 2,3-Epoxy-2,3-dihydrobenzoyl-CoA; 2,6-Dihydroxybenzoate

This pathway is Benzoate degradation - Legionella pneumophila Lens (serogroup 1).
KEGG pathway lpf00362
Class: Metabolism > Xenobiotics biodegradation and metabolism

[Related pathways]
Glycolysis / Gluconeogenesis; Citrate cycle (TCA cycle); Tyrosine metabolism; Phenylalanine metabolism; Chlorocyclohexane and chlorobenzene degradation; Aminobenzoate degradation; Folate biosynthesis
